Pyrimidine synthesis in Staphylococcus aureus subsp aureus ED98
Subsystem of AGORA2 Staphylococcus aureus subsp aureus ED98, a genome-scale metabolic model of Staphylococcus aureus subsp aureus ED98, version 2.01. It holds 23 reactions and 14 genes.

1. Carbamoyl-Phosphate Synthase (Glutamine-Hydrolysing) (CBPS), EC 6.3.5.5
   2 ATP + L-glutamine + H2O + Bicarbonate -> 2 ADP + Carbamoyl phosphate + L-glutamate + 2 H+ + phosphate  (cytosol)
   Genes: 681288.4.1178_4.peg or 681288.4.1179_1.peg

2. aspartate carbamoyltransferase (ASPCT), EC 2.1.3.2
   L-aspartate + Carbamoyl phosphate -> N-Carbamoyl-L-aspartate + H+ + phosphate  (cytosol)
   Genes: 681288.4.1176_5.peg

3. Dihydroorotase (DHORTS), EC 3.5.2.3
   (S)-dihydroorotate + H2O <-> N-Carbamoyl-L-aspartate + H+  (cytosol)
   Genes: 681288.4.1177_6.peg

4. CTP Synthase (Glutamine) (CTPS2), EC 6.3.4.2
   ATP + L-glutamine + H2O + UTP -> ADP + CTP + L-glutamate + 2 H+ + phosphate  (cytosol)
   Genes: 681288.4.2146_19.peg

5. dihydoorotic acid dehydrogenase (quinone8) (DHORD2), EC 1.3.5.2
   (S)-dihydroorotate + Ubiquinone-8 -> Orotate + Ubiquinol-8  (cytosol)
   Genes: 681288.4.2621_12.peg

6. Orotidine-5-phosphate pyrophosphate phosphoribosyltransferase (OROTPT), EC 2.4.2.10
   Orotate + 5-Phospho-alpha-D-ribose 1-diphosphate -> Orotidine 5-phosphate + Diphosphate  (cytosol)
   Genes: 681288.4.1181_13.peg

7. Orotidine-5-Phosphate Decarboxylase (OMPDC), EC 4.1.1.23
   H+ + Orotidine 5-phosphate -> CO2 + UMP  (cytosol)
   Genes: 681288.4.1180_14.peg

8. dihydroorotic acid (menaquinone-8) (DHORD5), EC 1.3.5.2
   (S)-dihydroorotate + Menaquinone 8 -> Menaquinol 8 + Orotate  (cytosol)
   Genes: 681288.4.2621_12.peg

9. Uridine Kinase (ATP:Uridine) (URIK1), EC 2.7.1.213, 2.7.1.48
   ATP + Uridine -> ADP + H+ + UMP  (cytosol)
   Genes: SAAV_RS08245

10. cytidine kinase (dCTP:Cytidine) (URIK10), EC 2.7.1.48
   Cytidine + dCTP -> CMP + dCDP + H+  (cytosol)
   Genes: SAAV_RS08245

11. cytidine kinase (dUTP:Cytidine) (URIK11), EC 2.7.1.48
   Cytidine + dUTP -> CMP + dUDP + H+  (cytosol)
   Genes: SAAV_RS08245

12. cytidine kinase (dATP:Cytidine) (URIK12), EC 2.7.1.48
   Cytidine + dATP -> CMP + dADP + H+  (cytosol)
   Genes: SAAV_RS08245

13. cytidine kinase (dGTP:Cytidine) (URIK13), EC 2.7.1.48
   Cytidine + dGTP -> CMP + dGDP + H+  (cytosol)
   Genes: SAAV_RS08245

14. cytidine kinase (dTTP:Cytidine) (URIK14), EC 2.7.1.48
   Cytidine + dTTP -> CMP + dTDP + H+  (cytosol)
   Genes: SAAV_RS08245

15. uridine kinase (GTP:Uridine) (URIK2), EC 2.7.1.48
   GTP + Uridine -> GDP + H+ + UMP  (cytosol)
   Genes: SAAV_RS08245

16. uridine kinase (ITP:Uridine) (URIK3), EC 2.7.1.48
   ITP(3-) + Uridine -> H+ + IDP(3-) + UMP  (cytosol)
   Genes: SAAV_RS08245

17. uridine kinase (UTP:Uridine) (URIK4), EC 2.7.1.48
   Uridine + UTP -> H+ + UDP + UMP  (cytosol)
   Genes: SAAV_RS08245

18. uridine kinase (dCTP:Uridine) (URIK5), EC 2.7.1.48
   dCTP + Uridine -> dCDP + H+ + UMP  (cytosol)
   Genes: SAAV_RS08245

19. uridine kinase (dUTP:Uridine) (URIK6), EC 2.7.1.48
   dUTP + Uridine -> dUDP + H+ + UMP  (cytosol)
   Genes: SAAV_RS08245

20. uridine kinase (dATP:Uridine) (URIK7), EC 2.7.1.48
   dATP + Uridine -> dADP + H+ + UMP  (cytosol)
   Genes: SAAV_RS08245

21. uridine kinase (dGTP:Uridine) (URIK8), EC 2.7.1.48
   dGTP + Uridine -> dGDP + H+ + UMP  (cytosol)
   Genes: SAAV_RS08245

22. uridine kinase (dTTP:Uridine) (URIK9), EC 2.7.1.48
   dTTP + Uridine -> dTDP + H+ + UMP  (cytosol)
   Genes: SAAV_RS08245

23. yUMP synthetase (YUMPS), EC 4.2.1.70
   alpha-D-Ribose 5-phosphate + uracil <-> H2O + Pseudouridine 5-phosphate  (cytosol)
   Genes: (SAAV_RS06420 and SAAV_RS11735) or unknown genes and SAAV_RS06030 and SAAV_RS09075 and SAAV_RS07635 and unknown gene)